metacyc:ethanol degradation IV in Pseudomonas putida KT2440
Subsystem of Pseudomonas putida KT2440 (brsynth/rptools), a genome-scale metabolic model of Pseudomonas putida KT2440. It holds 3 reactions and 8 genes.

1. R3662C7FC, EC 6.2.1.1
   diphosphate + AMP + acetyl-CoA ⇌ CoA + acetate + ATP  (cytoplasm)
   Genes: ACSA1_PSEPK or ACSA2_PSEPK
   Rhea 23176, 23177; KEGG R00235; MetaNetX MNXR95413

2. R65796506_2, EC 1.2.1.3, 1.2.1.5
   2 H(+) + NADH + acetate ⇌ H2O + acetaldehyde + NAD(+)  (cytoplasm)
   Genes: Q88QE9_PSEPK
   Rhea 25294, 25295; KEGG R00710; MetaNetX MNXR95749

3. R65796506_1, EC 1.2.1.3, 1.2.1.5
   H2O + acetaldehyde + NAD(+) → 2 H(+) + NADH + acetate  (cytoplasm)
   Genes: Q88CC3_PSEPK or Q88H97_PSEPK or Q88JF5_PSEPK or Q88JG9_PSEPK or Q88JR0_PSEPK or Q88QE9_PSEPK
   Rhea 25294, 25295; KEGG R00710; MetaNetX MNXR95749